Glycerophospholipid metabolism - Brevundimonas sp. 'scallop'
KEGG pathway bres00564
Organism: Brevundimonas sp. 'scallop' (Prokaryotes > Bacteria > Alphaproteobacteria > Brevundimonas)
Projected from a reference pathway through KEGG orthologs, so not all of it need apply to this organism.
Class: Metabolism > Lipid metabolism

Reactions
Phosphatidate => CDP-diacylglycerol. CTP + Phosphatidate <=> Diphosphate + CDP-diacylglycerol (R01799, EC 2.7.7.41). Catalysed by phosphatidate cytidylyltransferase: E4341_08660.
sn-Glycero-3-phosphocholine => sn-Glycerol 3-phosphate + Choline. sn-Glycero-3-phosphocholine + H2O <=> Choline + sn-Glycerol 3-phosphate (R01030, EC 3.1.4.46). Catalysed by glycerophosphoryl diester phosphodiesterase: E4341_06170, E4341_10320.
sn-Glycerol 3-phosphate <=> Glycerone phosphate. sn-Glycerol 3-phosphate + NAD+ <=> Glycerone phosphate + NADH + H+ (R00842, EC 1.1.1.94). Catalysed by glycerol-3-phosphate dehydrogenase (NAD(P)+): E4341_15160.
1-Acyl-sn-glycerol 3-phosphate => Phosphatidate. Phosphatidate + CoA <=> 1-Acyl-sn-glycerol 3-phosphate + Acyl-CoA (R02241, EC 2.3.1.51). Catalysed by 1-acyl-sn-glycerol-3-phosphate acyltransferase: E4341_03585.
sn-Glycerol 3-phosphate <=> Glycerone phosphate. sn-Glycerol 3-phosphate + NADP+ <=> Glycerone phosphate + NADPH + H+ (R00844, EC 1.1.1.94). Catalysed by glycerol-3-phosphate dehydrogenase (NAD(P)+): E4341_15160.
sn-Glycerol 3-phosphate => 1-Acyl-sn-glycerol 3-phosphate. Acyl phosphate + sn-Glycerol 3-phosphate <=> 1-Acyl-sn-glycerol 3-phosphate + Orthophosphate (R12241, EC 2.3.1.275). Catalysed by acyl phosphate:glycerol-3-phosphate acyltransferase: plsY (E4341_10325).
sn-Glycero-3-phosphoethanolamine => Ethanolamine + sn-Glycerol 3-phosphate. sn-Glycero-3-phosphoethanolamine + H2O <=> Ethanolamine + sn-Glycerol 3-phosphate (R01470, EC 3.1.4.46). Catalysed by glycerophosphoryl diester phosphodiesterase: E4341_06170, E4341_10320.
2-Acyl-sn-glycero-3-phosphoethanolamine => Phosphatidylethanolamine. Acyl-[acyl-carrier protein] + 2-Acyl-sn-glycero-3-phosphoethanolamine <=> Acyl-carrier protein + Phosphatidylethanolamine (R04864, EC 2.3.1.40). Catalysed by acyl-[acyl-carrier-protein]-phospholipid O-acyltransferase / long-chain-fatty-acid--[acyl-carrier-protein] ligase: E4341_09675.
CDP-diacylglycerol => Phosphatidylglycerophosphate. CDP-diacylglycerol + sn-Glycerol 3-phosphate <=> CMP + Phosphatidylglycerophosphate (R01801, EC 2.7.8.5). Catalysed by CDP-diacylglycerol---glycerol-3-phosphate 3-phosphatidyltransferase: pgsA (E4341_12890).

Other genes on the map
E4341_02925: alpha/beta hydrolase [K01048; EC 3.1.1.5]
